AGORA2 Lactobacillus paracasei Lc 10: Vitamin B6 metabolism
Organism: Lactobacillus paracasei Lc 10
7 reactions and 8 genes.
Reactions are grouped by the subsystem they have in other AGORA2 strains.

reaction | equation | compartment | EC | gene rule | PMID
4HTHRS: 4-Hydroxy-L-threonine synthase | H2O + O-Phospho-4-hydroxy-L-threonine => 4-Hydroxy-L-threonine + phosphate | cytoplasm | 4.2.3.1 | WP_003605738.1 or LCALC10_RS03625 | -
PERD: Erythronate 4-phosphate (4per) dehydrogenase | 4-Phospho-D-erythronate + NAD+ <=> H+ + NADH + 2-Oxo-3-hydroxy-4-phosphobutanoate | cytoplasm | 1.1.1.290 | 1051655.5.1474_4.peg | -
PYDAMK: Pyridoxamine Kinase | ATP + Pyridoxamine => ADP + H+ + Pyridoxamine 5-phosphate | cytoplasm | 2.7.1.35 | WP_003583604.1 or LCALC10_RS10915 or LCALC10_RS03630 or WP_003595676.1 | -
PYDXK: Pyridoxal Kinase | ATP + Pyridoxal => ADP + H+ + Pyridoxal 5-phosphate | cytoplasm | 2.7.1.35 | 1051655.5.549_11.peg | -
PYDXS: Pyridoxal 5-phosphate synthase | Glyceraldehyde 3-phosphate + L-glutamine + D-ribulose 5-phosphate(2-) <=> L-glutamate + 3 H2O + H+ + phosphate + Pyridoxal 5-phosphate | cytoplasm | 4.3.3.6 | - | -
PYDXNK: Pyridoxine Kinase | ATP + Pyridoxine => ADP + H+ + Pyridoxine 5-phosphate | cytoplasm | 2.7.1.35 | WP_003583604.1 or LCALC10_RS10915 or LCALC10_RS03630 or WP_003595676.1 | -
PDX5PO: Pyridoxine 5-Phosphate Oxidase | O2 + Pyridoxine 5-phosphate => Hydrogen peroxide + Pyridoxal 5-phosphate | cytoplasm | 1.4.3.5 | - | -

Genes: WP_003605738.1, LCALC10_RS03625, 1051655.5.1474_4.peg, WP_003583604.1, LCALC10_RS10915, LCALC10_RS03630, WP_003595676.1, 1051655.5.549_11.peg